Citrate cycle (TCA cycle) in Cellulomonas fimi ATCC 484
Subsystem of KBase model GCF_000212695.1, a genome-scale metabolic model of Cellulomonas fimi ATCC 484. It holds 8 reactions and 7 genes.
The model file names no subsystems; reactions are grouped by the subsystem or pathway that their identifiers have in BiGG, VMH, KEGG or MetaCyc, so a group may be only a fragment of its pathway.

1. (S)-malate:NAD+ oxidoreductase, EC 1.1.1.299, 1.1.1.37
   NAD + L-Malate <=> NADH + Oxaloacetate + H+  (cytosol)
   Genes: CELF_RS05655

2. acetyl-CoA:oxaloacetate C-acetyltransferase (thioester-hydrolysing), EC 2.3.3.1, 2.3.3.16, 2.3.3.3
   H2O + Acetyl-CoA + Oxaloacetate => CoA + H+ + Citrate  (cytosol)
   Genes: CELF_RS14585

3. citrate hydro-lyase (cis-aconitate-forming), EC 4.2.1.3, 4.2.1.4
   Citrate <=> H2O + cis-Aconitate  (cytosol)
   Genes: CELF_RS10810

4. isocitrate hydro-lyase (cis-aconitate-forming), EC 4.2.1.3
   Isocitrate <=> H2O + cis-Aconitate  (cytosol)
   Genes: CELF_RS10810

5. Succinate:CoA ligase (ADP-forming), EC 6.2.1.5
   ATP + CoA + Succinate <=> ADP + Phosphate + Succinyl-CoA  (cytosol)
   Genes: CELF_RS05610 and CELF_RS05605

6. (S)-malate hydro-lyase (fumarate-forming), EC 4.2.1.2
   L-Malate <=> H2O + Fumarate  (cytosol)
   Genes: CELF_RS14790

7. Isocitrate:NADP+ oxidoreductase (decarboxylating), EC 1.1.1.42
   NADP + Isocitrate <=> NADPH + H+ + Oxalosuccinate  (cytosol)
   Genes: CELF_RS05650

8. oxalosuccinate carboxy-lyase (2-oxoglutarate-forming), EC 1.1.1.42, 4.1.1.-
   H+ + Oxalosuccinate => CO2 + 2-Oxoglutarate  (cytosol)
   Genes: CELF_RS05650